AGORA2 Helicobacter pylori CPY3281: Ubiquinone and other terpenoid-quinone biosynthesis
Organism: Helicobacter pylori CPY3281
19 reactions and 8 genes.
Reactions are grouped by the subsystem they have in other AGORA2 strains.

1. S-adenosylmethione:2-demthylmenaquinone methyltransferase (menaquinone 8)
   2-Demethylmenaquinone 8 + S-Adenosyl-L-methionine ⇌ S-Adenosyl-L-homocysteine + H+ + Menaquinone 8  (cytoplasm)
   Genes: 992017.3.1619.peg

2. Chorismate dehydratase
   chorismate → 3-[(1-Carboxyvinyl)oxy]benzoate + H2O  (cytoplasm)
   Genes: 992017.3.927.peg

3. Aminodeoxyfutalosine synthase
   3-[(1-Carboxyvinyl)oxy]benzoate + S-Adenosyl-L-methionine + H2O → 6-Amino-6-deoxyfutalosine + Bicarbonate + L-methionine  (cytoplasm)
   Genes: 992017.3.792.peg

4. Aminodeoxyfutalosine deaminase
   6-Amino-6-deoxyfutalosine + H2O → Futalosinate + Ammonium  (cytoplasm)
   Genes: 992017.3.144.peg

5. Futalosine hydrolase
   Futalosinate + H2O → Dehypoxanthine futalosinate + Hypoxanthine  (cytoplasm)
   Genes: 992017.3.144.peg

6. Dehypoxanthine futalosine:S-adenosyl-L-methionine oxidoreductase (cyclizing)
   S-Adenosyl-L-methionine + Dehypoxanthine futalosinate → Cyclic dehypoxanthine futalosine + 5-Deoxyadenosine + H+ + L-methionine  (cytoplasm)
   Genes: 992017.3.794.peg

7. 1,4-dihydroxy-6-naphthoate synthase (predicted reaction)
   Cyclic dehypoxanthine futalosine → 1,4-dihydroxy-6-naphthoate + D-Glyceraldehyde  (cytoplasm)
   Genes: 992017.3.178.peg

8. 1,4-dihydroxy-6-naphthoate octaprenyltransferase (predicted reaction)
   1,4-dihydroxy-6-naphthoate + H+ + all-trans-Octaprenyl diphosphate → 2-Demethylmenaquinol 8 + CO2 + Diphosphate  (cytoplasm)
   Genes: 992017.3.579.peg or 992017.3.1429.peg

9. S-adenosylmethione:2-demthylmenaquinole methyltransferase (menaquinone 8), EC 2.1.1.163
   2-Demethylmenaquinol 8 + S-Adenosyl-L-methionine → S-Adenosyl-L-homocysteine + H+ + Menaquinol 8  (cytoplasm)

10. Aminodeoxyfutalosine nucleosidase
   6-Amino-6-deoxyfutalosine + H2O → Adenine + Dehypoxanthine futalosinate + H+  (cytoplasm)
   Genes: 992017.3.144.peg

11. Chorismate pyruvate lyase, EC 4.1.3.40
   chorismate → 4-hydroxybenzoate + Pyruvate  (cytoplasm)

12. Hydroxybenzoate octaprenyltransferase, EC 2.5.1.39
   4-hydroxybenzoate + all-trans-Octaprenyl diphosphate → 3-Octaprenyl-4-hydroxybenzoate + Diphosphate  (cytoplasm)

13. Octaprenyl-hydroxybenzoate decarboxylase, EC 4.1.1.-
   3-Octaprenyl-4-hydroxybenzoate + H+ → 2-Octaprenylphenol + CO2  (cytoplasm)

14. 2-Octaprenylphenol hydroxylase (anaerobic)
   2-Octaprenylphenol + 2 ATP + 3 H2O + NAD+ → 2-Octaprenyl-6-hydroxyphenol + 2 ADP + 3 H+ + NADH + 2 phosphate  (cytoplasm)

15. 2-octaprenyl-6-hydroxyphenol methylase, EC 2.1.1.222, 2.1.1.64
   2-Octaprenyl-6-hydroxyphenol + S-Adenosyl-L-methionine → 2-Octaprenyl-6-methoxyphenol + S-Adenosyl-L-homocysteine + H+  (cytoplasm)

16. 2-octaprenyl-6-methoxyphenol hydroxylase (anaerobic), EC 1.14.13.-
   2-Octaprenyl-6-methoxyphenol + 2 ATP + 3 H2O + NAD+ → 2-Octaprenyl-6-methoxy-1,4-benzoquinol + 2 ADP + 3 H+ + NADH + 2 phosphate  (cytoplasm)

17. 2-Octaprenyl-6-methoxy-benzoquinol methylase, EC 2.1.1.201
   2-Octaprenyl-6-methoxy-1,4-benzoquinol + S-Adenosyl-L-methionine → 2-Octaprenyl-3-methyl-6-methoxy- 1,4-benzoquinol + S-Adenosyl-L-homocysteine + H+  (cytoplasm)

18. 2-Octaprenyl-3-methyl-6-methoxy-1,4-benzoquinol hydroxylase (anaerobic), EC 1.14.13.-
   2-Octaprenyl-3-methyl-6-methoxy- 1,4-benzoquinol + 2 ATP + 3 H2O + NAD+ → 2-Octaprenyl-3-methyl-5-hydroxy-6-methoxy-1,4-benzoquinol + 2 ADP + 3 H+ + NADH + 2 phosphate  (cytoplasm)

19. 3-Dimethylubiquinonol 3-methyltransferase, EC 2.1.1.64
   2-Octaprenyl-3-methyl-5-hydroxy-6-methoxy-1,4-benzoquinol + S-Adenosyl-L-methionine → S-Adenosyl-L-homocysteine + H+ + Ubiquinol-8  (cytoplasm)

Genes: 992017.3.144.peg, 992017.3.792.peg, 992017.3.1619.peg, 992017.3.927.peg, 992017.3.579.peg, 992017.3.1429.peg, 992017.3.178.peg, 992017.3.794.peg